Base excision repair - Rhodococcus sp. W8901
KEGG pathway rhwq03410
Organism: Rhodococcus sp. W8901 (Prokaryotes > Bacteria > Actinomycetota > Rhodococcus)
Genes are placed on KEGG's reference pathway by orthology. The organism may not use every step.
Only part of this genome's gene assignments is listed here.
Class: Genetic Information Processing > Replication and repair

Genes:
- xth (HUN07_19745): exodeoxyribonuclease III [K01142; EC 3.1.11.2]
- xth (HUN07_22125): exodeoxyribonuclease III [K01142; EC 3.1.11.2]
- HUN07_09045: deoxyribonuclease IV [K01151; EC 3.1.21.2]
- polA (HUN07_14875): DNA polymerase I [K02335; EC 2.7.7.7]
- nth (HUN07_03130): endonuclease III [K10773; EC 3.2.2.-, 4.2.99.18]
